Lipopolysaccharide biosynthesis in Myroides odoratimimus CCUG 12700
Subsystem of AGORA2 Myroides odoratimimus CCUG 12700, a genome-scale metabolic model of Myroides odoratimimus CCUG 12700, version 2.01. It holds 30 reactions and 13 genes.
Reactions are grouped by the subsystem they have in other AGORA2 strains.

1. 3-deoxy-D-manno-octulosonic-acid 8-phosphate synthease, reversible (KDOPSr), EC 2.5.1.55
   D-Arabinose 5-phosphate + H2O + Phosphoenolpyruvate ⇌ 3-Deoxy-D-manno-octulosonate 8-phosphate + phosphate  (cytoplasm)
   Genes: HMPREF9713_RS04125

2. 3-deoxy-manno-octulosonate-8-phosphatase (KDOPP), EC 3.1.3.45
   H2O + 3-Deoxy-D-manno-octulosonate 8-phosphate → 3-Deoxy-D-manno-2-octulosonate + phosphate  (cytoplasm)
   Genes: HMPREF9713_RS07710

3. 3-deoxy-manno-octulosonate cytidylyltransferase (KDOCT2), EC 2.7.7.38
   CTP + 3-Deoxy-D-manno-2-octulosonate → CMP-3-deoxy-D-manno-octulosonate + Diphosphate  (cytoplasm)
   Genes: HMPREF9713_RS01525

4. 3-deoxy-D-manno-octulosonic acid transferase (CDOSKT), EC 2.4.99.13
   CMP-3-deoxy-D-manno-octulosonate + KDO-lipid IV(A) ⇌ CMP + H+ + KDO(2)-lipid IV(A)  (cytoplasm)
   Genes: HMPREF9713_RS13660

5. Endotoxin Synthesis (lauroyl transferase) (EDTXS1), EC 2.3.1.-
   Dodecanoyl-ACP (n-C12:0ACP) + KDO(2)-lipid IV(A) → acyl carrier protein + KDO(2)-lipid IV(A) with laurate  (cytoplasm)
   Genes: HMPREF9713_RS05075 or HMPREF9713_RS01665

6. Endotoxin Synthesis (myristoyl transferase) (EDTXS2), EC 2.3.1.-
   KDO(2)-lipid IV(A) with laurate + Myristoyl-ACP (n-C14:0ACP) → acyl carrier protein + KDO(2)-lipid (A)  (cytoplasm)

7. heptosyltransferase I (LPS core synthesis) (HEPT1), EC 2.4.1.-
   ADP-L-glycero-D-manno-heptose + KDO(2)-lipid (A) → ADP + H+ + heptosyl-kdo2-lipidA  (cytoplasm)

8. heptosyltransferase II (LPS core synthesis) (HEPT2), EC 2.4.1.-
   ADP-L-glycero-D-manno-heptose + heptosyl-kdo2-lipidA → ADP + H+ + heptosyl-heptosyl-kdo2-lipidA  (cytoplasm)

9. LPS heptose kinase I (LPS core synthesis) (HEPK1), EC 2.7.1.166
   ATP + heptosyl-heptosyl-kdo2-lipidA → ADP + H+ + phospho-heptosyl-heptosyl-kdo2-lipidA  (cytoplasm)

10. heptosyltransferase III (LPS core synthesis) (HEPT3), EC 2.4.1.-
   ADP-L-glycero-D-manno-heptose + phospho-heptosyl-heptosyl-kdo2-lipidA → ADP + H+ + heptosyl-phospho-heptosyl-heptosyl-kdo2-lipidA  (cytoplasm)

11. LPS heptose kinase II (LPS core synthesis) (HEPK2), EC 2.7.1.167
   ATP + heptosyl-phospho-heptosyl-heptosyl-kdo2-lipidA → ADP + H+ + phospho-heptosyl-phospho-heptosyl-heptosyl-kdo2-lipidA  (cytoplasm)

12. 3-deoxy-D-manno-octulosonic acid transferase III (LPS core biosynthesis) (MOAT3C), EC 2.4.99.12
   CMP-3-deoxy-D-manno-octulosonate + phospho-heptosyl-phospho-heptosyl-heptosyl-kdo2-lipidA → CMP + H+ + kdo-phospho-heptosyl-phospho-heptosyl-heptosyl-kdo2-lipidA  (cytoplasm)

13. rhamnosyltransferase I (LPS core biosynthesis) (RHAT1), EC 2.4.1.-
   dTDP-L-rhamnose + kdo-phospho-heptosyl-phospho-heptosyl-heptosyl-kdo2-lipidA → dTDP + H+ + inner core oligosaccharide lipid A (E coli)  (cytoplasm)

14. glucosyltransferase I (LPS core synthesis) (GLCTR1), EC 2.4.1.-
   inner core oligosaccharide lipid A (E coli) + UDPglucose → glucosyl-inner core oligosaccharide lipid A + H+ + UDP  (cytoplasm)

15. galactosyltransferase I (LPS core synthesis) (GALT1), EC 2.4.1.-
   glucosyl-inner core oligosaccharide lipid A + UDPglucose → galactosyl-glucosyl-inner core oligosaccharide lipid A + H+ + UDP  (cytoplasm)

16. glucosyltransferase II (LPS core synthesis) (GLCTR2), EC 2.4.1.-
   galactosyl-glucosyl-inner core oligosaccharide lipid A + UDPglucose → glucosyl-galactosyl-glucosyl-inner core oligosaccharide lipid A + H+ + UDP  (cytoplasm)

17. glucosyltransferase III (LPS core synthesis) (GLCTR3), EC 2.4.1.-
   glucosyl-galactosyl-glucosyl-inner core oligosaccharide lipid A + UDPglucose → glucosyl-glucosyl-galactosyl-glucosyl-inner core oligosaccharide lipid A + H+ + UDP  (cytoplasm)

18. heptosyltransferase IV (LPS core synthesis) (HEPT4), EC 2.4.1.56
   ADP-L-glycero-D-manno-heptose + glucosyl-glucosyl-galactosyl-glucosyl-inner core oligosaccharide lipid A → ADP + core oligosaccharide lipid A + H+  (cytoplasm)

19. 3-deoxy-D-manno-octulosonic acid transferase (MOAT), EC 2.4.99.12
   CMP-3-deoxy-D-manno-octulosonate + 2,3,23-Tetrakis(beta-hydroxymyristoyl)-D-glucosaminyl-1,6-beta-D-glucosamine 1,4-bisphosphate → CMP + H+ + KDO-lipid IV(A)  (cytoplasm)
   Genes: HMPREF9713_RS13660

20. sedoheptulose 7-phosphate isomerase (reversible) (S7PIr), EC 5.3.1.-
   Sedoheptulose 7-phosphate ⇌ D-Glycero-D-manno-heptose 7-phosphate  (cytoplasm)

21. D-glycero-D-manno-heptose 7-phosphate kinase (GMHEPK), EC 2.7.1.167, 2.7.7.70
   ATP + D-Glycero-D-manno-heptose 7-phosphate → ADP + D-Glycero-D-manno-heptose 1,7-bisphosphate + H+  (cytoplasm)

22. D-glycero-D-manno-heptose 1,7-bisphosphate phosphatase (GMHEPPA), EC 3.1.3.82, 3.1.3.83
   D-Glycero-D-manno-heptose 1,7-bisphosphate + H2O → D-Glycero-D-manno-heptose 1-phosphate + phosphate  (cytoplasm)

23. D-glycero-D-manno-hepose 1-phosphate adenyltransferase (GMHEPAT), EC 2.7.1.167, 2.7.7.70
   ATP + D-Glycero-D-manno-heptose 1-phosphate + H+ → ADP-D-glycero-D-manno-heptose + Diphosphate  (cytoplasm)

24. ADP-D-glycero-D-manno-heptose epimerase (AGMHE), EC 5.1.3.20
   ADP-D-glycero-D-manno-heptose → ADP-L-glycero-D-manno-heptose  (cytoplasm)

25. dTDP-4-dehydrorhamnose reductase, reversible (TDPDRRr), EC 1.1.1.133
   dTDP-4-dehydro-6-deoxy-L-mannose(2-) + H+ + NADPH ⇌ dTDP-L-rhamnose + NADP+  (cytoplasm)
   Genes: HMPREF9713_RS10325

26. UDP-3-O-acetylglucosamine deacetylase (UHGADA), EC 3.5.1.108
   H2O + UDP-3-O-(3-hydroxytetradecanoyl)-N-acetylglucosamine → Acetate + UDP-3-O-(3-hydroxytetradecanoyl)-D-glucosamine  (cytoplasm)

27. UDP-3-O-(3-hydroxymyristoyl)glucosamine acyltransferase (U23GAAT), EC 2.3.1.191
   (R)-3-Hydroxytetradecanoyl-[acyl-carrier protein] + UDP-3-O-(3-hydroxytetradecanoyl)-D-glucosamine → acyl carrier protein + H+ + UDP-2,3-bis(3-hydroxytetradecanoyl)glucosamine  (cytoplasm)
   Genes: HMPREF9713_RS05605 or HMPREF9713_RS02085 or HMPREF9713_RS05585

28. Lipid A disaccaride synthase (LPADSS), EC 2.4.1.182
   2,3-Bis(3-hydroxytetradecanoyl)-beta-D-glucosaminyl 1-phosphate + UDP-2,3-bis(3-hydroxytetradecanoyl)glucosamine → H+ + Lipid A Disaccharide + UDP  (cytoplasm)
   Genes: HMPREF9713_RS12470

29. Tetraacyldisaccharide 4kinase (TDSK), EC 2.7.1.130
   ATP + Lipid A Disaccharide → ADP + H+ + 2,3,23-Tetrakis(beta-hydroxymyristoyl)-D-glucosaminyl-1,6-beta-D-glucosamine 1,4-bisphosphate  (cytoplasm)
   Genes: HMPREF9713_RS08735

30. UDP-sugar hydrolase (USHD), EC 3.6.1.45
   H2O + UDP-2,3-bis(3-hydroxytetradecanoyl)glucosamine → 2 H+ + 2,3-Bis(3-hydroxytetradecanoyl)-beta-D-glucosaminyl 1-phosphate + UMP  (cytoplasm)
   Genes: HMPREF9713_RS11800

Genes: HMPREF9713_RS13660, HMPREF9713_RS05075, HMPREF9713_RS01665, HMPREF9713_RS01525, HMPREF9713_RS07710, HMPREF9713_RS04125, HMPREF9713_RS12470, HMPREF9713_RS10325, HMPREF9713_RS08735, HMPREF9713_RS05605, HMPREF9713_RS02085, HMPREF9713_RS05585, HMPREF9713_RS11800